EMBL GEMs Enterococcus hirae ATCC 9790: Nucleotides and nucleic acids
Organism: Enterococcus hirae ATCC 9790
13 reactions and 7 genes.
The model file names no subsystems; reactions are grouped by the subsystem or pathway that their identifiers have in BiGG, VMH, KEGG or MetaCyc, so a group may be only a fragment of its pathway.

1. 3  nucleotidase  3  AMP (3NUCLE1), EC 3.1.3.6
   H2O + 3'-AMP -> Adenosine + Phosphate  (cytosol)
   Genes: I6I80_RS13195

2. 3  nucleotidase  3  UMP (3NUCLE2), EC 3.1.3.6
   H2O + 3'-UMP -> Phosphate + Uridine  (cytosol)
   Genes: I6I80_RS13195

3. 3  nucleotidase  3  cMP (3NUCLE3), EC 3.1.3.6
   H2O + 3'-cmp -> Cytidine + Phosphate  (cytosol)
   Genes: I6I80_RS13195

4. 3  nucleotidase  guanosine 3  phosphate (3NUCLE4), EC 3.1.3.6
   H2O + 3'-GMP -> Guanosine + Phosphate  (cytosol)
   Genes: I6I80_RS13195

5. Deoxycytidine kinase (ADADir), EC 2.7.1.145, 2.7.1.213, 2.7.1.74
   ATP + Deoxycytidine -> ADP + DCMP + H+  (cytosol)
   Genes: I6I80_RS13150

6. NAD kinase  GTP (NADK1), EC 2.7.1.23
   GTP + NAD+ -> GDP + H+ + NADP+  (cytosol)
   Genes: I6I80_RS11890

7. NAD kinase  dATP (NADK2), EC 2.7.1.23
   DATP + NAD+ -> DADP + H+ + NADP+  (cytosol)
   Genes: I6I80_RS11890

8. NAD kinase  dGTP (NADK3), EC 2.7.1.23
   DGTP + NAD+ -> DGDP + H+ + NADP+  (cytosol)
   Genes: I6I80_RS11890

9. NAD kinase  dCTP (NADK4), EC 2.7.1.23
   DCTP + NAD+ -> DCDP + H+ + NADP+  (cytosol)
   Genes: I6I80_RS11890

10. NAD kinase  dTTP (NADK5), EC 2.7.1.23
   DTTP + NAD+ -> DTDP + H+ + NADP+  (cytosol)
   Genes: I6I80_RS11890

11. Phosphoribosylformylglycinamidine synthase (PRFGS_1), EC 6.3.5.3
   ATP + N2-Formyl-N1-(5-phospho-D-ribosyl)glycinamide + L-Glutamine + H2O -> ADP + 2-(Formamido)-N1-(5-phospho-D-ribosyl)acetamidine + L-Glutamate + 2 H+ + Phosphate  (cytosol)
   Genes: purS and purQ and purL

12. Phosphoribosylaminoimidazole synthetase (PRAIS_1), EC 6.3.3.1
   ATP + 2-(Formamido)-N1-(5-phospho-D-ribosyl)acetamidine -> ADP + 5-amino-1-(5-phospho-D-ribosyl)imidazole + H+ + Phosphate  (cytosol)
   Genes: WP_014834718.1

13. Uricase (URIC), EC 1.7.3.3
   2 H2O + O2 + Urate -> Allantoin + CO2 + Hydrogen peroxide  (cytosol)